Carotenoid biosynthesis in Mycobacterium intracellulare ATCC 13950
Subsystem of KBase model GCF_000277125.1, a genome-scale metabolic model of Mycobacterium intracellulare ATCC 13950. It holds 3 reactions and 1 gene.
The model file names no subsystems; reactions are grouped by the subsystem or pathway that their identifiers have in BiGG, VMH, KEGG or MetaCyc, so a group may be only a fragment of its pathway.

1. Geranylgeranyl-diphosphate:geranylgeranyl-diphosphate geranylgeranyltransferase (rxn01489_c0), EC 2.5.1.32, 2.5.1.99
   2 Geranylgeranyl diphosphate => PPi + H+ + Prephytoene diphosphate  (cytosol)
   Genes: OCU_RS43030

2. prephytoene diphosphate:geranylgeranyl-diphosphate geranylgeranyltransferase (rxn02945_c0), EC 2.5.1.32
   Prephytoene diphosphate => PPi + H+ + 15-cis-Phytoene  (cytosol)
   Genes: OCU_RS43030

3. prephytoene diphosphate:geranylgeranyl-diphosphate geranylgeranyltransferase (rxn05031_c0), EC 2.5.1.32
   Prephytoene diphosphate => PPi + H+ + Phytoene  (cytosol)
   Genes: OCU_RS43030